One subsystem of Saccharomyces cerevisiae-M-839.6428285154682 (SandraCastilloPriego/CarveFungi), a genome-scale metabolic model of Saccharomyces cerevisiae: 3 reactions and 5 genes.
The model file names no subsystems; reactions are grouped by the subsystem or pathway that their identifiers have in BiGG, VMH, KEGG or MetaCyc, so a group may be only a fragment of its pathway.

reaction | equation | compartment | EC | gene rule | PMID
D-Fructose 6-phosphate:D-glyceraldehyde-3-phosphate glycolaldehyde transferase (2.2.1.1) | D-erythrose 4-phosphate(2-) + D-xylulose 5-phosphate <=> beta-D-fructofuranose 6-phosphate(2-) + D-glyceraldehyde 3-phosphate(2-) | cytosol | 2.2.1.1 | NP_015399.1 or NP_009675.3 | -
sedoheptulose 1.7-bisphosphate D-glyceraldehyde-3-phosphate-lyase (4.1.2.13) | glycerone phosphate + D-erythrose 4-phosphate(2-) => sedoheptulose 1,7-bisphosphate(4-) | cytosol | 4.1.2.13 | NP_012863.1 | -
Sedoheptulose 1.7-bisphosphate 1-phosphohydrolase (3.1.3.11|3.1.3.37) | H2O + sedoheptulose 1,7-bisphosphate(4-) => phosphate + sedoheptulose 7-phosphate(2-) | cytosol | 3.1.3.11, 3.1.3.37 | NP_012969.1 or NP_013481.3 | -

Genes: NP_015399.1, NP_009675.3, NP_012969.1, NP_013481.3, NP_012863.1

Subsystem: Carbon fixation in photosynthetic organisms